# Cardiolipin Biosynthesis CL(18:3(6Z,9Z,12Z)/18:3(9Z,12Z,15Z)/20:4(8Z,11Z,14Z,17Z)/20:5(5Z,8Z,11Z,14Z,17Z)) (SMP0086450, PW087469)

Organism: Caenorhabditis elegans
Category: Metabolic

## Summary
Cardiolipin (CL) is an important component of the inner mitochondrial membrane where it constitutes about 20% of the total lipid composition. It is essential for the optimal function of numerous enzymes that are involved in mitochondrial energy metabolism (Wikipedia). Cardiolipin biosynthesis occurs mainly in the mitochondria, but there also exists an alternative synthesis route for CDP-diacylglycerol that takes place in the endoplasmic reticulum. This second route may supplement this pathway. All membrane-localized enzymes are coloured dark green in the image. First, dihydroxyacetone phosphate (or glycerone phosphate) from glycolysis is used by the cytosolic enzyme glycerol-3-phosphate dehydrogenase [NAD(+)] to synthesize sn-glycerol 3-phosphate. Second, the mitochondrial outer membrane enzyme glycerol-3-phosphate acyltransferase esterifies an acyl-group to the sn-1 position of sn-glycerol 3-phosphate to form 1-acyl-sn-glycerol 3-phosphate (lysophosphatidic acid or LPA). Third, the enzyme 1-acyl-sn-glycerol-3-phosphate acyltransferase converts LPA into phosphatidic acid (PA or 1,2-diacyl-sn-glycerol 3-phosphate) by esterifying an acyl-group to the sn-2 position of the glycerol backbone. PA is then transferred to the inner mitochondrial membrane to continue cardiolipin synthesis. Fourth, magnesium-dependent phosphatidate cytidylyltransferase catalyzes the conversion of PA into CDP-diacylglycerol. Fifth, CDP-diacylglycerol--glycerol-3-phosphate 3-phosphatidyltransferase synthesizes phosphatidylglycerophosphate (PGP). Sixth, phosphatidylglycerophosphatase and protein-tyrosine phosphatase dephosphorylates PGP to form phosphatidylglycerol (PG). Last, cardiolipin synthase catalyzes the synthesis of cardiolipin by transferring a phosphatidyl group from a second CDP-diacylglycerol to PG.

## Proteins
Probable glycerol-3-phosphate dehydrogenase 2 (gpdh-2, P34517); Probable cardiolipin synthase (CMP-forming) (crls-1, O01916); Uncharacterized protein (F13D11.3, Q19388); CDP-diacylglycerol--glycerol-3-phosphate 3-phosphatidyltransferase (pgs-1, Q9BL79); Phosphatidate cytidylyltransferase (cdgs-1, P53439); Putative 1-acyl-sn-glycerol-3-phosphate acyltransferase acl-1 (acl-1, Q93841); Probable glycerol-3-phosphate acyltransferase, mitochondrial (acl-6, Q22949)

## Metabolites
CDP-DG(18:3(6Z,9Z,12Z)/18:3(9Z,12Z,15Z)); CDP-DG(20:4(8Z,11Z,14Z,17Z)/20:5(5Z,8Z,11Z,14Z,17Z)); CL(18:3(6Z,9Z,12Z)/18:3(9Z,12Z,15Z)/20:4(8Z,11Z,14Z,17Z)/20:5(5Z,8Z,11Z,14Z,17Z)); Coenzyme A; Cytidine monophosphate; Cytidine triphosphate; Dihydroxyacetone phosphate; Glycerol 3-phosphate; Hydrogen Ion; LPA(18:3(6Z,9Z,12Z)/0:0); NAD; NADH; PA(18:3(6Z,9Z,12Z)/18:3(9Z,12Z,15Z)); PG(18:3(6Z,9Z,12Z)/18:3(9Z,12Z,15Z)); PGP(18:3(6Z,9Z,12Z)/18:3(9Z,12Z,15Z)); Phosphate; Pyrophosphate; Water; alpha-Linolenoyl-CoA; gamma-Linolenoyl-CoA

## Reactions
1. NADH + Dihydroxyacetone phosphate + Hydrogen Ion => NAD + Glycerol 3-phosphate; catalysed by Glycerol-3-phosphate dehydrogenase [NAD(+)], cytoplasmic (gpdh-2)
2. gamma-Linolenoyl-CoA + Glycerol 3-phosphate => Coenzyme A + LPA(18:3(6Z,9Z,12Z)/0:0); catalysed by Probable glycerol-3-phosphate acyltransferase, mitochondrial (acl-6)
3. alpha-Linolenoyl-CoA + LPA(18:3(6Z,9Z,12Z)/0:0) => Coenzyme A + PA(18:3(6Z,9Z,12Z)/18:3(9Z,12Z,15Z)); catalysed by Putative 1-acyl-sn-glycerol-3-phosphate acyltransferase acl-1 (acl-1)
4. Transport: PA(18:3(6Z,9Z,12Z)/18:3(9Z,12Z,15Z)) [Mitochondrial Outer Membrane] => PA(18:3(6Z,9Z,12Z)/18:3(9Z,12Z,15Z)) [Mitochondrial Inner Membrane]
5. Cytidine triphosphate + PA(18:3(6Z,9Z,12Z)/18:3(9Z,12Z,15Z)) => CDP-DG(18:3(6Z,9Z,12Z)/18:3(9Z,12Z,15Z)) + Pyrophosphate; catalysed by Phosphatidate cytidylyltransferase (cdgs-1); EC 2.7.7.41
6. CDP-DG(18:3(6Z,9Z,12Z)/18:3(9Z,12Z,15Z)) + Glycerol 3-phosphate => Cytidine monophosphate + PGP(18:3(6Z,9Z,12Z)/18:3(9Z,12Z,15Z)); catalysed by CDP-diacylglycerol--glycerol-3-phosphate 3-phosphatidyltransferase (pgs-1); EC 2.7.8.5
7. Water + PGP(18:3(6Z,9Z,12Z)/18:3(9Z,12Z,15Z)) => PG(18:3(6Z,9Z,12Z)/18:3(9Z,12Z,15Z)) + Phosphate; catalysed by Uncharacterized protein (F13D11.3)
8. PG(18:3(6Z,9Z,12Z)/18:3(9Z,12Z,15Z)) + CDP-DG(20:4(8Z,11Z,14Z,17Z)/20:5(5Z,8Z,11Z,14Z,17Z)) => Cytidine monophosphate + CL(18:3(6Z,9Z,12Z)/18:3(9Z,12Z,15Z)/20:4(8Z,11Z,14Z,17Z)/20:5(5Z,8Z,11Z,14Z,17Z)); catalysed by Probable cardiolipin synthase (CMP-forming) (crls-1)

## Linked pathways
Glycolysis via Dihydroxyacetone phosphate